S_salivarius (behzadk/ParaGEM): Purine and Pyrimidine Biosynthesis
Organism: an organism or community that the file does not name
22 reactions and 22 genes.
The model file names no subsystems; reactions are grouped by the subsystem or pathway that their identifiers have in BiGG, VMH, KEGG or MetaCyc, so a group may be only a fragment of its pathway.

1. Adenylosuccinate synthase (ADSS), EC 6.3.4.4
   L-Aspartate + GTP + IMP => N6-(1,2-Dicarboxyethyl)-AMP + GDP + 2 H+ + Phosphate  (cytosol)
   Genes: DSM20560_01105

2. Adenylsuccinate lyase (ADSL1r), EC 4.3.2.2
   N6-(1,2-Dicarboxyethyl)-AMP <=> AMP + Fumarate  (cytosol)
   Genes: DSM20560_00016

3. Adenylosuccinate lyase (ADSL2r), EC 4.3.2.2
   (S)-2-[5-Amino-1-(5-phospho-D-ribosyl)imidazole-4-carboxamido]succinate <=> 5-Amino-1-(5-Phospho-D-ribosyl)imidazole-4-carboxamide + Fumarate  (cytosol)
   Genes: DSM20560_00016

4. Phosphoribosylaminoimidazolecarboxamide formyltransferase (AICART), EC 2.1.2.3
   10-Formyltetrahydrofolate + 5-Amino-1-(5-Phospho-D-ribosyl)imidazole-4-carboxamide <=> 5-Formamido-1-(5-phospho-D-ribosyl)imidazole-4-carboxamide + 5,6,7,8-Tetrahydrofolate  (cytosol)
   Genes: DSM20560_00024

5. Phosphoribosylglycinamide formyltransferase (GARFT), EC 2.1.2.2
   10-Formyltetrahydrofolate + N1-(5-Phospho-D-ribosyl)glycinamide <=> N2-Formyl-N1-(5-phospho-D-ribosyl)glycinamide + H+ + 5,6,7,8-Tetrahydrofolate  (cytosol)
   Genes: DSM20560_00025

6. Phosphoribosylformylglycinamidine synthase (PRFGS), EC 6.3.5.3
   ATP + N2-Formyl-N1-(5-phospho-D-ribosyl)glycinamide + L-Glutamine + H2O => ADP + 2-(Formamido)-N1-(5-phospho-D-ribosyl)acetamidine + L-Glutamate + H+ + Phosphate  (cytosol)
   Genes: DSM20560_00028

7. Fumarate dependent DHORD (DHORDfum), EC 1.3.98.1
   (S)-Dihydroorotate + Fumarate => Orotate + Succinate  (cytosol)
   Genes: DSM20560_01927

8. Orotate phosphoribosyltransferase (ORPT), EC 2.4.2.10
   Orotidine 5'-phosphate + Diphosphate <=> Orotate + 5-Phospho-alpha-D-ribose 1-diphosphate  (cytosol)
   Genes: DSM20560_01414

9. Glutamine phosphoribosyldiphosphate amidotransferase (GLUPRT), EC 2.4.2.14
   L-Glutamine + H2O + 5-Phospho-alpha-D-ribose 1-diphosphate => L-Glutamate + Diphosphate + 5-Phospho-beta-D-ribosylamine  (cytosol)
   Genes: DSM20560_00027

10. Phosphoribosylglycinamide synthase (PRAGSr), EC 6.3.4.13
   ATP + Glycine + 5-Phospho-beta-D-ribosylamine <=> ADP + N1-(5-Phospho-D-ribosyl)glycinamide + H+ + Phosphate  (cytosol)
   Genes: DSM20560_00022

11. Phosphoribosylaminoimidazole carboxylase (AIRC2), EC 6.3.4.18
   5-amino-1-(5-phospho-D-ribosyl)imidazole + ATP + Bicarbonate => 5-phosphoribosyl-5-carboxyaminoimidazole + ADP + H+ + Phosphate  (cytosol)
   Genes: DSM20560_00020

12. Phosphoribosylaminoimidazole carboxylase (mutase rxn) (AIRC3), EC 5.4.99.18
   5-amino-1-(5-phospho-D-ribosyl)imidazole-4-carboxylate <=> 5-phosphoribosyl-5-carboxyaminoimidazole  (cytosol)
   Genes: DSM20560_00021

13. Aspartate carbamoyltransferase (ASPCT), EC 2.1.3.2
   L-Aspartate + Carbamoyl phosphate => N-Carbamoyl-L-aspartate + H+ + Phosphate  (cytosol)
   Genes: DSM20560_00294

14. Dihydroorotase (DHORTS), EC 3.5.2.3
   (S)-Dihydroorotate + H2O <=> N-Carbamoyl-L-aspartate + H+  (cytosol)
   Genes: DSM20560_01469

15. CTP synthase (glutamine) (CTPS2), EC 6.3.4.2
   ATP + L-Glutamine + H2O + UTP => ADP + CTP + L-Glutamate + 2 H+ + Phosphate  (cytosol)
   Genes: DSM20560_01583

16. Dihydoorotic acid dehydrogenase  irreversible (DHORDi), EC 1.3.99.11
   (S)-Dihydroorotate + O2 => Hydrogen peroxide + Orotate  (cytosol)
   Genes: DSM20560_01927 or (DSM20560_01411 and DSM20560_01412)

17. IMP dehydrogenase (IMPD), EC 1.1.1.205
   H2O + IMP + Nicotinamide adenine dinucleotide => H+ + Nicotinamide adenine dinucleotide - reduced + Xanthosine 5'-phosphate  (cytosol)
   Genes: DSM20560_01033

18. GMP synthase (GMPS), EC 6.3.5.2
   ATP + Ammonium + Xanthosine 5'-phosphate => AMP + GMP + 2 H+ + Diphosphate  (cytosol)
   Genes: DSM20560_01502

19. Guanylate kinase  GMPdATP (GK2), EC 2.7.4.8
   DATP + GMP <=> DADP + GDP  (cytosol)
   Genes: DSM20560_00738

20. GMP synthase (GMPS2), EC 6.3.5.2
   ATP + L-Glutamine + H2O + Xanthosine 5'-phosphate => AMP + L-Glutamate + GMP + 2 H+ + Diphosphate  (cytosol)
   Genes: DSM20560_01350 or DSM20560_01502

21. Orotidine-5'-phosphate decarboxylase (OMPDC), EC 4.1.1.23
   H+ + Orotidine 5'-phosphate => CO2 + UMP  (cytosol)
   Genes: DSM20560_01413

22. Phosphoribosylaminoimidazolesuccinocarboxamide synthase (PRASCSi), EC 6.3.2.6
   5-amino-1-(5-phospho-D-ribosyl)imidazole-4-carboxylate + L-Aspartate + ATP => (S)-2-[5-Amino-1-(5-phospho-D-ribosyl)imidazole-4-carboxamido]succinate + ADP + H+ + Phosphate  (cytosol)
   Genes: DSM20560_00029